One subsystem of GCF_001422545 (apachecolab/GEM-Generation-Pipeline), a genome-scale metabolic model of an organism or community that the file does not name: 6 reactions and 10 genes.
The model file names no subsystems; reactions are grouped by the subsystem or pathway that their identifiers have in BiGG, VMH, KEGG or MetaCyc, so a group may be only a fragment of its pathway.

reaction | equation | compartment | EC | gene rule | PMID
Glycerol-3-phosphate dehydrogenase (FAD) | FAD + Glycerol 3-phosphate <-> Dihydroxyacetone phosphate + FADH2 | cytosol | 1.1.5.3, 1.1.99.5 | WP_056848846.1 | -
Isobutyryl-CoA mutase | Butanoyl-CoA <-> Isobutyryl-CoA | cytosol | 5.4.99.13 | WP_056848228.1 and WP_056852005.1 | -
Inositol 2-dehydrogenase | Myo-Inositol + NAD+ -> 2-Inosose + H+ + NADH | cytosol | 1.1.1.18 | WP_056849093.1 or WP_056849546.1 | -
3-oxoacid CoA-transferase (Succinyl-CoA: acetoacetate) | Acetoacetate + Succinyl-CoA <-> Acetoacetyl-CoA + Succinate | cytosol | 2.8.3.5 | WP_056849992.1 or WP_056849993.1 or (WP_056849992.1 and WP_056849993.1) | -
Fumarate reductase / succinate dehydrogenase (irreversible) (periplasmic, membrane potential dissipating) | 2 H+ [periplasm] + Menaquinone 8 [cytosol] + Succinate [cytosol] -> Fumarate [cytosol] + 2 H+ [cytosol] + Menaquinol 8 [cytosol] | several | - | WP_056848309.1 and WP_056848310.1 and WP_056848311.1 | -
Vinylacetyl-CoA Delta-isomerase | Vinylacetyl-CoA <-> Crotonoyl-CoA | cytosol | 5.3.3.3 | - | -

Genes: WP_056848309.1, WP_056848310.1, WP_056848311.1, WP_056848846.1, WP_056848228.1, WP_056852005.1, WP_056849093.1, WP_056849546.1, WP_056849992.1, WP_056849993.1

Subsystem: Central Metabolism